Aromatic Acid Breakdown in Shigella dysenteriae Sd197
Subsystem of EMBL GEMs Shigella dysenteriae Sd197, a genome-scale metabolic model of Shigella dysenteriae Sd197. It holds 3 reactions and 8 genes.
The model file names no subsystems; reactions are grouped by the subsystem or pathway that their identifiers have in BiGG, VMH, KEGG or MetaCyc, so a group may be only a fragment of its pathway.

reaction | equation | compartment | EC | gene rule | PMID
HPA permease | H+ [periplasm] + 3 Hydroxyphenylacetic acid [periplasm] -> H+ [cytosol] + 3 Hydroxyphenylacetic acid [cytosol] | several | - | YP_403842.1 | -
HPA monooxygenase | H+ + NADH + O2 + 3 Hydroxyphenylacetic acid -> H2O + NAD+ + 3-4-Dihydroxyphenylacetate | cytosol | 1.14.14.9 | YP_403845.1 and YP_403846.1 | -
Phenylacetic acid transport via outer membrane porin | Phenylacetic acid [extracellular space] <-> Phenylacetic acid [periplasm] | several | - | YP_402048.2 or YP_402530.1 or YP_403275.1 or YP_403447.2 or YP_403896.1 | -